SRR9220442.asm1 (Gibbons-Lab/2021_microbiome_course_data): PEP-dependent transporter
Organism: an organism or community that the file does not name
3 reactions and 2 genes.
The model file names no subsystems; reactions are grouped by the subsystem or pathway that their identifiers have in BiGG, VMH, KEGG or MetaCyc, so a group may be only a fragment of its pathway.

1. FUCpts
   L-fuculose [extracellular space] + Phosphoenolpyruvate [cytosol] -> L-Fuculose 1-phosphate [cytosol] + Pyruvate [cytosol]

2. GLCADpts
   Alpha D-glucose [extracellular space] + Phosphoenolpyruvate [cytosol] -> Alpha-D-glucose 6 phosphate [cytosol] + Pyruvate [cytosol]
   Genes: k141_18_404

3. D-sorbitol transport via PEP:Pyr PTS (SBTpts)
   Phosphoenolpyruvate [cytosol] + D-Sorbitol [extracellular space] -> Pyruvate [cytosol] + D-Sorbitol 6-phosphate [cytosol]
   Genes: k141_18_201
   MetaNetX MNXR104290

Genes: k141_18_404, k141_18_201